HS (PaulineGHG/aucomana): Reactions with no subsystem (part 3 of 5)
Organism: an organism or community that the file does not name
817 reactions and 867 genes.

- H2O + a purine ribonucleoside -> D-ribofuranose + a purine base in the cytosol. ANase, encoded by (CP000802_1_0032) or (CP000802_1_2288).
- aldehydo-D-ribose <-> D-ribofuranose in the cytosol. RXN-14882, no gene assigned.
- pyrazinamide + H2O -> ammonium + pyrazine-2-carboxylate in the cytosol. pyrazinamidase/nicotinamidase, encoded by (CP000802_1_0676) or (CP000802_1_1844) or (CP000802_1_4429).
- (S)-1-pyrroline-5-carboxylate + 2 H2O + NAD+ -> H+ + L-glutamate + NADH in the cytosol. 1-pyrroline-5-carboxylate dehydrogenase, encoded by CP000802_1_1124.
- H+ + NADPH + 2 a quinone -> NADP+ + 2 a semiquinone in the cytosol. quinone oxidoreductase, encoded by CP000802_1_4291.
- a C-nitro compound + 2 NADPH + 2 H+ -> a hydroxylamino group-containing compound + 2 NADP+ + H2O in the cytosol. oxygen-insensitive NADPH nitroreductase, encoded by CP000802_1_0951.
- an organic hydroperoxide + NADH + H+ -> NAD+ + an alcohol + H2O in the cytosol. R4-RXN, encoded by (CP000802_1_0657) or (CP000802_1_0656).
- a reduced thioredoxin + a ribonucleoside diphosphate -> a 2'-deoxyribonucleoside 5'-diphosphate + an oxidized thioredoxin + H2O in the cytosol. ribonucleoside-diphosphate reductase, encoded by (CP000802_1_2801) or (CP000802_1_2365) or (CP000802_1_2802) or (CP000802_1_2364) or (CP000802_1_2920).
- H2O + H+ + a pyrimidine nucleoside -> a pyrimidine base + D-ribofuranose in the cytosol. N-ribosylpyrimidine nucleosidase, encoded by CP000802_1_2288.
- ATP + ribulose <-> ADP + L(or D)-ribulose 5-phosphate + H+ in the cytosol. L-ribulokinase, encoded by CP000802_1_0067.
- an apo-AsbD acyl-carrier protein + coenzyme A <-> adenosine 3',5'-bisphosphate + a holo-[AsbD acyl-carrier protein] + H+ in the cytosol. holo-(acyl-carrier-protein) synthase, encoded by (CP000802_1_2709) or (CP000802_1_3677).
- adenosine 3',5'-bisphosphate + H2O -> phosphate + AMP in the cytosol. 3'(2'),5'-bisphosphate nucleotidase, encoded by CP000802_1_4467.
- an apo-[VibB aryl-carrier protein] + coenzyme A <-> a holo-[VibB aryl-carrier protein] + adenosine 3',5'-bisphosphate + H+ in the cytosol. holo-(acyl-carrier-protein) synthase, encoded by (CP000802_1_2709) or (CP000802_1_3677) or (CP000802_1_3926).
- 2,3-dihydroxybenzoate + a holo-[VibB aryl-carrier protein] + ATP -> diphosphate + a 2,3-dihydroxybenzoyl-[VibB] + AMP in the cytosol. RXN-19448, encoded by CP000802_1_0644.
- 7,8-dihydromonapterin -> glycolaldehyde + 6-(hydroxymethyl)-7,8-dihydropterin in the cytosol. dihydroneopterin aldolase, encoded by (CP000802_1_2442) or (CP000802_1_3234).
- a myo-inositol monophosphate + H2O -> phosphate + myo-inositol in the cytosol. inositol-1-monophosphatase, encoded by (CP000802_1_2674) or (CP000802_1_1110).
- 1D-myo-inositol 5-monophosphate + H2O -> myo-inositol + phosphate in the cytosol. inositol-1-monophosphatase, encoded by (CP000802_1_2674) or (CP000802_1_1110).
- 1D-myo-inositol 6-monophosphate + H2O -> phosphate + myo-inositol in the cytosol. inositol-1-monophosphatase, encoded by (CP000802_1_2674) or (CP000802_1_1110).
- S-adenosyl-L-methionine + a 2-demethylmenaquinol -> a menaquinol + S-adenosyl-L-homocysteine + H+ in the cytosol. 2-demethylmenaquinone methyltransferase, encoded by CP000802_1_4057.
- 2 a menaquinol [cytosol] + 4 H+ [cytosol] + dioxygen [cytosol] -> 2 a menaquinone [cytosol] + 4 H+ [extracellular] + 2 H2O [cytosol]. cytochrome bd-II oxidase, encoded by (CP000802_1_1083) or (CP000802_1_1082).
- a menaquinone + NADH + H+ -> a menaquinol + NAD+ in the cytosol. RXN-20991, encoded by (CP000802_1_2426) or (CP000802_1_2421) or (CP000802_1_2424) or (CP000802_1_2414) or (CP000802_1_2423) or (CP000802_1_2420) or (CP000802_1_2415) or (CP000802_1_2417) or (CP000802_1_2422) or (CP000802_1_2419) or (CP000802_1_2418) or (CP000802_1_2425) or (CP000802_1_2416).
- a menaquinone + NADH + H+ -> a menaquinol + NAD+ in the cytosol. RXN0-5388, encoded by (CP000802_1_2426) or (CP000802_1_2421) or (CP000802_1_2424) or (CP000802_1_2414) or (CP000802_1_2423) or (CP000802_1_2420) or (CP000802_1_2415) or (CP000802_1_2417) or (CP000802_1_2422) or (CP000802_1_2419) or (CP000802_1_2418) or (CP000802_1_2425) or (CP000802_1_2416).
- wound RNA + ATP + H2O -> an unwound RNA + ADP + phosphate + H+ in the cytosol. putative ATP-dependent RNA helicase RhlE, encoded by (CP000802_1_3354) or (CP000802_1_0848) or (CP000802_1_1454) or (CP000802_1_2723) or (CP000802_1_3996) or (CP000802_1_0151) or (CP000802_1_0063).
- H2O + a supercoiled duplex DNA + ATP -> ADP + phosphate + H+ + 2 a single stranded DNA in the cytosol. ATP-dependent DNA helicase RecG, encoded by (CP000802_1_4046) or (CP000802_1_1067) or (CP000802_1_3994) or (CP000802_1_0851) or (CP000802_1_3864) or (CP000802_1_4038).
- a single stranded DNA + H2O -> a ribonucleoside 5'-monophosphate + a single-stranded oligodeoxyribonucleotide in the cytosol. exodeoxyribonuclease VII, large subunit, encoded by (CP000802_1_0492) or (CP000802_1_2646).
- a ribonucleoside 5'-monophosphate + H2O -> a ribonucleoside + phosphate in the cytosol. Adenosine 5'-monophosphate phosphohydrolase, encoded by CP000802_1_0557.
- a single stranded DNA + H2O -> a 5'-phosphooligonucleotide in the cytosol. endonuclease 4, encoded by CP000802_1_2285.
- a single stranded DNA + a ribonucleoside triphosphate -> ssDNA/pppN(pN)n-1 hybrid + diphosphate in the cytosol. DNA primase, encoded by CP000802_1_3244.
- hydantoin + H2O <-> N-carbamoylglycine + H+ in the cytosol. dihydropyrimidinase, encoded by CP000802_1_3028.
- 2 a peptidoglycan dimer (meso-diaminopimelate containing) -> a peptidoglycan with D,D cross-links (meso-diaminopimelate containing) + D-alanine in the cytosol. peptidoglycan transpeptidase (Gram-negative bacteria), encoded by (CP000802_1_0896) or (CP000802_1_2137) or (CP000802_1_3376) or (CP000802_1_4393).
- H2O + N,N'-diacetylchitobiose -> N-acetyl-β-D-glucosaminyl-(1→4)-D-glucosamine + acetate in the cytosol. 2-(acetylamino)-4-O-[2-(acetylamino)-2-deoxy-beta-D-glucopyranosyl]-2-deoxy-D-glucopyranose acetylhydrolase, encoded by CP000802_1_1807.
- an isoprenoid diphosphate + 4-Hydroxybenzoate -> diphosphate + a 4-hydroxy-3-polyprenylbenzoate in the cytosol. 4-hydroxybenzoate polyprenyl transferase, encoded by CP000802_1_4280.
- a 4-hydroxy-3-polyprenylbenzoate + H+ -> a 2-(all-trans-polyprenyl)phenol + CO2 in the cytosol. RXN-15309, encoded by CP000802_1_4065.
- a 2-(all-trans-polyprenyl)phenol + dioxygen + NADPH + H+ -> a 3-(all-trans-polyprenyl)benzene-1,2-diol + H2O + NADP+ in the cytosol. 2-polyprenylphenol 6-hydroxylase, encoded by CP000802_1_4059.
- S-adenosyl-L-methionine + a guanine745 in 23S rRNA -> an N1-methylguanine745 in 23S rRNA + S-adenosyl-L-homocysteine + H+ in the cytosol. ribosomal RNA large subunit methyltransferase A, encoded by CP000802_1_1904.
- S-adenosyl-L-methionine + a guanine2445 in 23S rRNA -> an N2-methylguanine2445 in 23S rRNA + S-adenosyl-L-homocysteine + H+ in the cytosol. 23S rRNA (guanine2445-N2)-methyltransferase, encoded by CP000802_1_4603.
- S-adenosyl-L-methionine + a guanine1207 in 16S rRNA -> S-adenosyl-L-homocysteine + H+ + an N2-methylguanine1207 in 16S rRNA in the cytosol. ribosomal RNA small subunit methyltransferase C, encoded by CP000802_1_4603.
- S-adenosyl-L-methionine + guanosine2251 in 23S rRNA -> 2-O-methylguanosine2251 in 23S rRNA + S-adenosyl-L-homocysteine + H+ in the cytosol. 23S rRNA (guanosine2251-2'-O)-methyltransferase, encoded by CP000802_1_4423.
- S-adenosyl-L-methionine + a cytosine967 in 16S rRNA -> a 5-methylcytosine967 in 16S rRNA + H+ + S-adenosyl-L-homocysteine in the cytosol. ribosomal RNA small subunit methyltransferase B, encoded by CP000802_1_3484.
- S-adenosyl-L-methionine + a guanine748 in 23S rRNA -> S-adenosyl-L-homocysteine + an N1-methylguanine748 in 23S rRNA + H+ in the cytosol. 23S rRNA (guanine748-N1)-methyltransferase, encoded by CP000802_1_1904.
- a uracil747 in 23S rRNA + S-adenosyl-L-methionine -> S-adenosyl-L-homocysteine + a 5-methyluracil747 in 23S rRNA + H+ in the cytosol. 23S rRNA (uracil-5-)-methyltransferase RumB, encoded by CP000802_1_0959.
- a uracil1939 in 23S rRNA + S-adenosyl-L-methionine -> a 5-methyluracil1939 in 23S rRNA + S-adenosyl-L-homocysteine + H+ in the cytosol. 23S rRNA (uracil-5-)-methyltransferase RumA, encoded by CP000802_1_2920.
- 4 S-adenosyl-L-methionine + adenine1518/adenine1519 in 16S rRNA -> N6-dimethyladenine1518/N6-dimethyladenine1519in 16S rRNA + 4 S-adenosyl-L-homocysteine + 4 H+ in the cytosol. 16S rRNA (adenine1518-N6/adenine1519-N6)-dimethyltransferase, encoded by CP000802_1_0057.
- S-adenosyl-L-methionine + a guanine1835 in 23S rRNA -> S-adenosyl-L-homocysteine + an N2-methylguanine1835 in 23S rRNA + H+ in the cytosol. 23S rRNA (guanine1835-N2)-methyltransferase, encoded by CP000802_1_4603.
- S-adenosyl-L-methionine + a cytidine1402 in 16S rRNA -> S-adenosyl-L-homocysteine + an N4-methylcytidine1402 in 16S rRNA + H+ in the cytosol. 16S rRNA (cytosine1402-N4)-methyltransferase, encoded by CP000802_1_0088.
- S-adenosyl-L-methionine + a 3-demethyubiquinol -> an ubiquinol + S-adenosyl-L-homocysteine + H+ in the cytosol. 3-demethylubiquinone-9 3-O-methyltransferase, encoded by (CP000802_1_2158 and CP000802_1_2362) or (CP000802_1_4057).
- 2 an ubiquinol [cytosol] + dioxygen [cytosol] + 8 H+ [cytosol] -> 2 a ubiquinone [cytosol] + 8 H+ [extracellular] + 2 H2O [cytosol]. cytochrome o ubiquinol oxidase, encoded by (CP000802_1_0503) or (CP000802_1_0504) or (CP000802_1_0505) or (CP000802_1_0506) or (CP000802_1_0502).
- 2 superoxide [extracellular] + a ubiquinone [cytosol] + 2 H+ [cytosol] -> 2 dioxygen [extracellular] + an ubiquinol [cytosol]. RXN-20148, encoded by (CP000802_1_1495) or (CP000802_1_1174).
- a reduced electron-transfer flavoprotein + a ubiquinone -> an ubiquinol + an oxidized electron-transfer flavoprotein + H+ in the cytosol. ETF-QO, encoded by CP000802_1_0049.
- 8-phenyloctanoyl-CoA + an oxidized electron-transfer flavoprotein + H+ -> (2E)-phenyloct-2-enoyl-CoA + a reduced electron-transfer flavoprotein in the cytosol. RXN1G01-39, encoded by CP000802_1_0250.
- a reduced electron-transfer flavoprotein + ubiquinone-6 -> an oxidized electron-transfer flavoprotein + ubiquinol-6 + H+ in the cytosol. 1.5.5.1-RXN-YEAST, encoded by CP000802_1_0049.
- ammonia + H+ <-> ammonium in the cytosol. RXN-11811, no gene assigned.
- a uridine516 in 16S rRNA -> a 16S rRNA pseudouridine516 in the cytosol. ribosomal small subunit pseudouridine synthase A, encoded by CP000802_1_2310.
- uridine2457 in 23S rRNA -> a pseudouridine2457 in 23S rRNA in the cytosol. ribosomal large subunit pseudouridine synthase D, encoded by (CP000802_1_4258) or (CP000802_1_2743) or (CP000802_1_1250).
- a uridine2604 in 23S rRNA -> a pseudouridine2604 in 23S rRNA in the cytosol. ribosomal large subunit pseudouridine synthase D, encoded by (CP000802_1_4258) or (CP000802_1_2743).
- uridine2605 in 23S rRNA -> a pseudouridine2605 in 23S rRNA in the cytosol. ribosomal large subunit pseudouridine synthase D, encoded by (CP000802_1_1371) or (CP000802_1_4258) or (CP000802_1_2743) or (CP000802_1_1353).
- a 23S rRNA uridine1911/1915/1917 -> a pseudouridine1911/1915/1917 in 23S rRNA in the cytosol. ribosomal large subunit pseudouridine synthase D, encoded by (CP000802_1_4258) or (CP000802_1_2743).
- uridine955/2504/2580 in 23S rRNA -> a pseudouridine955/2504/2580 in 23S rRNA in the cytosol. ribosomal large subunit pseudouridine synthase D, encoded by (CP000802_1_4258) or (CP000802_1_2743) or (CP000802_1_1202).
- a uridine55 in tRNA -> a pseudouridine55 in tRNA in the cytosol. tRNA pseudouridine synthase C, encoded by (CP000802_1_2926) or (CP000802_1_3360).
- a uridine65 in tRNA -> a pseudouridine65 in tRNA in the cytosol. tRNA pseudouridine synthase C, encoded by (CP000802_1_2926) or (CP000802_1_3360).
- a uridine13 in tRNA -> a pseudouridine13 in tRNA in the cytosol. tRNA pseudouridine synthase C, encoded by (CP000802_1_2926) or (CP000802_1_2874) or (CP000802_1_3360).
- a uridine32 in tRNA -> a pseudouridine32 in tRNA in the cytosol. ribosomal large subunit pseudouridine synthase D, encoded by (CP000802_1_2926) or (CP000802_1_4258) or (CP000802_1_2743) or (CP000802_1_0062) or (CP000802_1_3360).
- uridine746 in 23S rRNA -> a pseudouridine746 in 23S rRNA in the cytosol. 23S RNA PSI746 synthase, encoded by (CP000802_1_0062) or (CP000802_1_2743) or (CP000802_1_1250) or (CP000802_1_4258).
- an α-D-galactoside + H2O -> α-D-galactopyranose + a non galactosylated galactose acceptor in the cytosol. alpha-galactosidase, encoded by (CP000802_1_1569) or (CP000802_1_4359).
- NAD+ + H+ + a reduced 2[4Fe-4s] ferredoxin <-> an oxidized 2[4Fe-4s] ferredoxin + NADH in the cytosol. 3-phenylpropionate dioxygenase ferredoxin--NAD(+) reductase component, encoded by CP000802_1_2683.
- 1-palmitoyl-2-linoleoyl-phosphatidylcholine + H2O -> 1-linoleoyl-sn-glycero-3-phosphocholine + palmitate + H+ in the cytosol. RXN-12430, encoded by CP000802_1_4045.
- palmitate + a soluble [acyl-carrier protein] + ATP -> a palmitoyl-[acp] + AMP + diphosphate in the cytosol. 2-acyl-glycerophospho-ethanolamine acyltransferase/acyl-acyl-carrier protein synthetase, encoded by CP000802_1_2976.
- an oxidized flavin + NADH + H+ -> a reduced flavin + NAD+ in the cytosol. NADH-dependent flavin reductase, encoded by CP000802_1_4573.
- S-adenosyl-L-methionine + a guanine37 in tRNA -> an N1-methylguanine37 in tRNA + S-adenosyl-L-homocysteine + H+ in the cytosol. tRNA (guanine-N1)-methyltransferase, encoded by CP000802_1_2756.
- S-adenosyl-L-methionine + a guanine9 in tRNA -> an N1-methylguanine9 in tRNA + S-adenosyl-L-homocysteine + H+ in the cytosol. S-adenosyl-L-methionine:tRNA (guanine9-N1)-methyltransferase, encoded by CP000802_1_2756.
- an L-asparaginyl-[tRNAAsn] + H2O -> L-asparagine + tRNAAsn + H+ in the cytosol. L-asparaginyl-tRNAasn hydrolase, encoded by (CP000802_1_0195) or (CP000802_1_1303) or (CP000802_1_1310) or (CP000802_1_0264).
- L-asparagine <-> D-asparagine in the cytosol. RXN-20896, encoded by (CP000802_1_3578) or (CP000802_1_3108).
- an organic molecule + H2O + 2 dioxygen -> an alcohol + 2 superoxide + 2 H+ in the cytosol. putative hypoxanthine oxidase XdhD, encoded by CP000802_1_3036.
- ATP + UDP-N-acetyl-α-D-glucosamine -> ADP + UDP-N-acetyl-α-D-glucosamine 3'-phosphate + H+ in the cytosol. putative zeta toxin, encoded by CP000802_1_4262.
- (2R,3S)-3-isopropylmalate <-> (2S)-2-isopropylmalate in the cytosol. 3-isopropylmalate dehydratase, encoded by (CP000802_1_0076) or (CP000802_1_0077).
- phosphatidylglycerolphosphate (1-oleoyl, 2-palmitoyl) + H2O -> 1-oleoyl-2-palmitoyl-phosphatidylglycerol + phosphate in the cytosol. phosphatidylglycerophosphatase A, encoded by (CP000802_1_0488) or (CP000802_1_1382) or (CP000802_1_2301).
- H+ + 2-iminoacetate + H2O -> glyoxylate + ammonium in the cytosol. RXN-13329, no gene assigned.
- 2 S-adenosyl-L-methionine + uroporphyrinogen-III -> precorrin-2 + H+ + 2 S-adenosyl-L-homocysteine in the cytosol. siroheme synthase, encoded by (CP000802_1_4024) or (CP000802_1_3566) or (CP000802_1_1869).
- isethionate + FMNH2 + dioxygen -> glycolaldehyde + sulfite + H2O + FMN + 2 H+ in the cytosol. alkanesulfonate monooxygenase, FMNH(2)-dependent, encoded by CP000802_1_1040.
- (2Z)-2-hydroxypenta-2,4-dienoate <-> (3E)-2-oxopent-3-enoate in the cytosol. RXN-13459, no gene assigned.
- (S)-4-hydroxy-2-oxopentanoate -> (2Z)-2,4-dihydroxypent-2-enoate in the cytosol. RXN-13460, no gene assigned.
- isobutanal + coenzyme A + NAD+ <-> isobutanoyl-CoA + NADH + H+ in the cytosol. RXN-13671, encoded by (CP000802_1_1343) or (CP000802_1_0415).
- a mercapturate + H2O -> an L-cysteine-S-conjugate + acetate in the cytosol. RXN-13684, encoded by CP000802_1_1446.
- nitrite + 3 NADH + 5 H+ -> 3 NAD+ + ammonium + 2 H2O in the cytosol. ammonium-hydroxide:NADP+ oxidoreductase, encoded by (CP000802_1_3563) or (CP000802_1_3564).
- a sophorosyloxyfatty acid 6',6''-diacetate + H2O -> a sophorosyloxyfatty acid O(6'')-acetate + acetate + H+ in the cytosol. sophorosyloxyfatty acid 6',6''-diacetate acetylesterase, encoded by CP000802_1_0553.
- a sophorosyloxyfatty acid O(6'')-acetate + H2O -> a sophorosyloxyfatty acid + acetate + H+ in the cytosol. acetyl esterase, encoded by CP000802_1_0553.
- citrate <-> D-threo-isocitrate in the cytosol. aconitate hydratase 1, encoded by (CP000802_1_0122) or (CP000802_1_1380) or (CP000802_1_0822).
- D-threo-isocitrate + NADP+ <-> oxalosuccinate + NADPH + H+ in the cytosol. isocitrate dehydrogenase (NADP+), encoded by CP000802_1_1251.
- oxalosuccinate + H+ <-> 2-oxoglutarate + CO2 in the cytosol. isocitrate dehydrogenase, NADP-dependent, encoded by CP000802_1_1251.
- a [protein]-L-aspartate + 2-oxoglutarate + dioxygen -> a [protein]-3-hydroxy-L-aspartate + succinate + CO2 in the cytosol. aspartate beta-hydroxylase, encoded by CP000802_1_0312.
- a methylated nucleobase within DNA + dioxygen + 2-oxoglutarate -> a nucleobase within DNA + CO2 + formaldehyde + succinate in the cytosol. alkylated DNA repair protein AlkB, encoded by CP000802_1_2340.
- an N1-methyladenine in DNA + 2-oxoglutarate + dioxygen -> an adenine in DNA + CO2 + formaldehyde + succinate in the cytosol. alkylated DNA repair protein AlkB, encoded by CP000802_1_2340.
- S-adenosyl-L-methionine + an adenine in DNA -> S-adenosyl-L-homocysteine + an N6-methyladenine in DNA + H+ in the cytosol. retron EC67 DNA adenine methylase, encoded by (CP000802_1_3457) or (CP000802_1_3585 and CP000802_1_0913) or (CP000802_1_2471).
- an N3-methylcytosine in DNA + 2-oxoglutarate + dioxygen -> formaldehyde + a cytosine in DNA + CO2 + succinate + H+ in the cytosol. alkylated DNA repair protein AlkB, encoded by CP000802_1_2340.
- S-adenosyl-L-methionine + a cytosine in DNA -> a 5-methylcytosine in DNA + S-adenosyl-L-homocysteine + H+ in the cytosol. DNA-cytosine methyltransferase, encoded by (CP000802_1_2056) or (CP000802_1_3457).
- 1-methyl-dAMP + 2-oxoglutarate + dioxygen -> dAMP + formaldehyde + succinate + CO2 in the cytosol. alkylated DNA repair protein AlkB, encoded by CP000802_1_2340.
- dioxygen + 1-methyl-dATP + 2-oxoglutarate -> dATP + formaldehyde + succinate + CO2 in the cytosol. alkylated DNA repair protein AlkB, encoded by CP000802_1_2340.
- dATP + 2 hydroxyl radical -> 2-hydroxy-dATP + H2O in the cytosol. RXN-14290, no gene assigned.
- 2-hydroxy-dATP + H2O -> 2-hydroxy-dAMP + diphosphate + H+ in the cytosol. CTP pyrophosphohydrolase, encoded by CP000802_1_1835.
- dATP + H2O -> dAMP + diphosphate + H+ in the cytosol. dATP pyrophosphohydrolase, encoded by CP000802_1_1952.
- N1-methyladenine + dioxygen + 2-oxoglutarate -> adenine + CO2 + formaldehyde + succinate in the cytosol. alkylated DNA repair protein AlkB, encoded by CP000802_1_2340.
- adenine + 2 hydroxyl radical -> isoguanine + H2O in the cytosol. RXN-15139, no gene assigned.
- an N1-ethyladenine in DNA + 2-oxoglutarate + dioxygen -> an adenine in DNA + acetaldehyde + succinate + CO2 in the cytosol. alkylated DNA repair protein AlkB, encoded by CP000802_1_2340.
- adenosylcobinamide + GTP -> adenosyl-cobinamide phosphate + GDP + H+ in the cytosol. cobinamide kinase/cobinamide phosphate guanyltransferase, encoded by CP000802_1_2108.
- guanosine 2',3'-cyclic monophosphate + H2O -> guanosine 3'-monophosphate + H+ in the cytosol. 2',3'-cyclic-nucleotide 2'-phosphodiesterase, encoded by CP000802_1_4466.
- H2O + glycerophosphoglycerol -> glycerol + sn-glycerol 3-phosphate + H+ in the cytosol. glycerophosphoryl diester phosphodiesterase, encoded by (CP000802_1_2369) or (CP000802_1_3649).
- sn-glycerol 3-phosphate + ubiquinone-8 -> ubiquinol-8 + glycerone phosphate in the cytosol. sn-glycerol-3-phosphate dehydrogenase (anaerobic), K-small, encoded by (CP000802_1_2372) or (CP000802_1_3625) or (CP000802_1_2373) or (CP000802_1_2374).
- ubiquinone-6 + sn-glycerol 3-phosphate -> ubiquinol-6 + glycerone phosphate in the cytosol. sn-glycerol 3-phosphate:ubiquinone oxidoreductase, encoded by (CP000802_1_2372) or (CP000802_1_3625) or (CP000802_1_2373) or (CP000802_1_2374).
- uridine 2'3'-cyclic monophosphate + H2O -> uridine 3'-monophosphate + H+ in the cytosol. 2',3'-cyclic-nucleotide 2'-phosphodiesterase, encoded by CP000802_1_4466.
- cytidine 2',3'-cyclic monophosphate + H2O -> cytidine-3'-monophosphate + H+ in the cytosol. 2',3'-cyclic-nucleotide 2'-phosphodiesterase, encoded by CP000802_1_4466.
- adenosine 2',3'-cyclic monophosphate + H2O -> adenosine 3'-monophosphate + H+ in the cytosol. 2',3'-cyclic-nucleotide 2'-phosphodiesterase, encoded by CP000802_1_4466.
- phosphoenolpyruvate + GDP + H+ -> pyruvate + GTP in the cytosol. pyruvate kinase I, encoded by (CP000802_1_1749) or (CP000802_1_1941).
- H+ + 5-fluorocytosine + H2O -> 5-fluorouracil + ammonium in the cytosol. cytosine deaminase, encoded by CP000802_1_0402.
- glycerophosphoserine + H2O -> sn-glycerol 3-phosphate + L-serine + H+ in the cytosol. glycerophosphoryl diester phosphodiesterase, encoded by (CP000802_1_2369) or (CP000802_1_3649).
- L-serine -> ammonium + pyruvate in the cytosol. L-serine ammonia-lyase, encoded by (CP000802_1_3299) or (CP000802_1_1896) or (CP000802_1_2933).
- 3 L-serine + 3 2,3-dihydroxybenzoate + 6 ATP -> enterobactin + 6 AMP + 6 diphosphate + 3 H+ in the cytosol. 2,3-dihydroxybenzoate:L-serine ligase, encoded by (CP000802_1_0645) or (CP000802_1_0644) or (CP000802_1_0635).
- enterobactin + H2O -> N-(2,3-dihydroxybenzoyl)-L-serine trimer + H+ in the cytosol. enterochelin esterase, encoded by CP000802_1_0633.
- N-(2,3-dihydroxybenzoyl)-L-serine trimer + H2O -> N-(2,3-dihydroxybenzoyl)-L-serine dimer + N-(2,3-dihydroxybenzoyl)-L-serine + H+ in the cytosol. enterochelin esterase, encoded by CP000802_1_0633.
- N-(2,3-dihydroxybenzoyl)-L-serine dimer + H2O -> 2 N-(2,3-dihydroxybenzoyl)-L-serine + H+ in the cytosol. enterochelin esterase, encoded by CP000802_1_0633.
- enterobactin + Fe3+ -> iron(III)-enterobactin complex + 6 H+ in the cytosol. RXN-20002, no gene assigned.
- enterobactin + 3 H2O -> 3 N-(2,3-dihydroxybenzoyl)-L-serine + 3 H+ in the cytosol. enterobactin hydrolase, encoded by CP000802_1_0633.
- a holo-[EntF L-seryl-carrier protein] + ATP + L-serine -> a seryl-[EntF L-seryl-carrier protein] + AMP + diphosphate in the cytosol. RXN-19474, encoded by CP000802_1_0645.
- (1S,2R)-1-C-(indol-3-yl)glycerol 3-phosphate + L-serine -> L-tryptophan + H2O + D-glyceraldehyde 3-phosphate in the cytosol. tryptophan synthase, encoded by (CP000802_1_1363) or (CP000802_1_1362).
- β-D-fructofuranose 6-phosphate <-> dihydroxyacetone + D-glyceraldehyde 3-phosphate in the cytosol. fructose-6-phosphate aldolase 1, encoded by (CP000802_1_4180) or (CP000802_1_0880).
- an [HPr protein]-Nπ-phospho-L-histidine + dihydroxyacetone -> an [HPr]-L-histidine + glycerone phosphate in the cytosol. PTS-dependent dihydroxyacetone kinase, encoded by CP000802_1_1296.
- phosphoenolpyruvate + an [HPr]-L-histidine -> pyruvate + an [HPr protein]-Nπ-phospho-L-histidine in the cytosol. multiphosphoryl transfer protein 1, encoded by (CP000802_1_4181) or (CP000802_1_2540) or (CP000802_1_2968) or (CP000802_1_2509).
- an [HPr]-L-histidine + a [PTS enzyme I]-Nπ-phospho-L-histidine -> an [HPr protein]-Nπ-phospho-L-histidine + a [PTS enzyme I]-L-histidine in the cytosol. multiphosphoryl transfer protein 1, encoded by (CP000802_1_4181) or (CP000802_1_2540) or (CP000802_1_2968) or (CP000802_1_2509).
- phosphoenolpyruvate + a [PTS enzyme I]-L-histidine -> pyruvate + a [PTS enzyme I]-Nπ-phospho-L-histidine in the cytosol. multiphosphoryl transfer protein 1, encoded by (CP000802_1_4181) or (CP000802_1_2540) or (CP000802_1_2968) or (CP000802_1_2509).
- phosphoenolpyruvate + an [HPr]-L-histidine -> an [HPr protein]-Nπ-phospho-L-histidine + pyruvate in the cytosol. PTS-dependent dihydroxyacetone kinase, encoded by CP000802_1_1296.
- L-tryptophan + H2O -> indole + pyruvate + ammonium in the cytosol. tryptophanase, encoded by CP000802_1_3922.
- phosphoenolpyruvate + dADP + H+ -> pyruvate + dATP in the cytosol. pyruvate kinase I, encoded by (CP000802_1_1749) or (CP000802_1_1941).
- 5-methylcytosine + H2O + H+ -> thymine + ammonium in the cytosol. cytosine deaminase, encoded by CP000802_1_0402.
- thymine + dioxygen + FMNH2 + NADH -> (Z)-2-methylureidoacrylate + H2O + FMN + NAD+ + H+ in the cytosol. pyrimidine oxygenase, encoded by CP000802_1_1122.
- thymine + FMN-N5-peroxide -> FMN-N5-oxide + (Z)-2-methylureidoacrylate in the cytosol. RXN-20708, encoded by CP000802_1_1122.
- phosphoenolpyruvate + dGDP + H+ -> dGTP + pyruvate in the cytosol. pyruvate kinase I, encoded by (CP000802_1_1749) or (CP000802_1_1941).
- H2O + dGTP -> H+ + triphosphate + 2'-deoxyguanosine in the cytosol. deoxyguanosinetriphosphate triphosphohydrolase, encoded by CP000802_1_0164.
- H2O + β-nicotinate D-ribonucleotide -> β-D-ribosylnicotinate + phosphate in the cytosol. Nicotinate D-ribonucleotide phosphohydrolase, encoded by CP000802_1_0557.
- L-threonine + NAD+ -> aminoacetone + CO2 + NADH in the cytosol. L-threonine 3-dehydrogenase, encoded by CP000802_1_3830.
- N-acetyl-α-D-muramoyl-L-alanine(1-) + H2O -> L-alanine + N-acetyl-D-muramate in the cytosol. N-acetylmuramoyl-L-alanine amidase amiD, encoded by (CP000802_1_0114) or (CP000802_1_4410) or (CP000802_1_2956) or (CP000802_1_2561) or (CP000802_1_0968).
- 5-amino-4-imidazolecarboxyamide + 5-phospho-α-D-ribose 1-diphosphate -> 5-amino-1-(5-phospho-D-ribosyl)imidazole-4-carboxamide + diphosphate in the cytosol. 5-amino-4-imidazolecarboxamide phosphoribosyltransferase, encoded by CP000802_1_0546.
- maltoheptaose + H2O -> maltohexaose + D-glucopyranose in the cytosol. maltodextrin glucosidase, encoded by (CP000802_1_0472) or (CP000802_1_3868).
- maltohexaose + H2O -> maltopentaose + D-glucopyranose in the cytosol. maltodextrin glucosidase, encoded by (CP000802_1_0472) or (CP000802_1_3868).
- preuroporphyrinogen -> uroporphyrinogen-I + H2O in the cytosol. rxn02265, no gene assigned.
- uroporphyrinogen-I + 4 H+ -> coproporphyrinogen I + 4 CO2 in the cytosol. uroporphyrinogen decarboxylase, encoded by CP000802_1_4232.
- Cu+ [cytosol] + ATP [cytosol] + H2O [cytosol] -> Cu+ [extracellular] + ADP [cytosol] + phosphate [cytosol] + H+ [cytosol]. copper-exporting ATPase, encoded by CP000802_1_0564.
- H2O + propionamide -> propanoate + ammonium in the cytosol. RXN-14727, encoded by (CP000802_1_0676) or (CP000802_1_4429).
- H2O + acetamide -> acetate + ammonium in the cytosol. Acetamide amidohydrolase, encoded by (CP000802_1_0676) or (CP000802_1_4429).
- D-Arabinose <-> aldehydo-D-arabinose in the cytosol. RXN-14806, no gene assigned.
- D-altropyranose <-> aldehydo-D-altrose in the cytosol. RXN-14850, no gene assigned.
- α-D-ribofuranose <-> β-D-ribofuranose in the cytosol. RXN-14904, no gene assigned.
- β-D-ribofuranose <-> aldehydo-D-ribose in the cytosol. ribose pyranase, no gene assigned.
- crotonobetainyl-CoA + L-carnitine <-> crotono-betaine + (R)-carnitinyl-CoA in the cytosol. crotonobetainyl-CoA:carnitine CoA-transferase, encoded by CP000802_1_0042.
- D-altropyranose <-> keto-D-psicose in the cytosol. L-fucose isomerase, encoded by CP000802_1_2938.
- S-adenosyl-L-methionine + a [release factor]-L-glutamine -> a [release factor]-N5-methyl-L-glutamine + S-adenosyl-L-homocysteine + H+ in the cytosol. RXN0-1241, encoded by (CP000802_1_2471) or (CP000802_1_1311).
- H2O + a D-aminoacyl-[tRNA] -> an uncharged tRNA + H+ + a D-amino acid in the cytosol. RXN-15041, encoded by CP000802_1_4113.
- 1-aminocyclopropane-1-carboxylate <-> (2Z)-2-aminobut-2-enoate + H+ in the cytosol. RXN-15149, encoded by CP000802_1_2013.
- N-acetyl-β-neuraminate -> N-acetyl-β-D-mannosamine + pyruvate in the cytosol. N-acetylneuraminate lyase, encoded by CP000802_1_3416.
- 3-(N-morpholino)propanesulfonate + FMNH2 + dioxygen -> 3-(N-morpholino)propanal + sulfite + H2O + FMN + 2 H+ in the cytosol. alkanesulfonate monooxygenase, FMNH(2)-dependent, encoded by CP000802_1_1040.
- L-allo-threonine + NADP+ -> L-2-amino-3-oxobutanoate + NADPH + H+ in the cytosol. NADP-dependent l-serine/l-allo-threonine dehydrogenase ydfg, encoded by CP000802_1_1621.
- L-allo-threonine + NADP+ -> aminoacetone + CO2 + NADPH in the cytosol. NADP-dependent l-serine/l-allo-threonine dehydrogenase ydfg, encoded by CP000802_1_1621.
- an apo-[LYS2 L-2-aminoadipyl-carrier-protein] + coenzyme A -> adenosine 3',5'-bisphosphate + a holo-[LYS2 L-2-aminoadipyl-carrier-protein] + H+ in the cytosol. holo-(acyl-carrier-protein) synthase, encoded by (CP000802_1_2709) or (CP000802_1_3677).
- NADPH -> 1,2-dihydro-β-NADP in the cytosol. RXN-16765, no gene assigned.
- α-ribazole 5'-phosphate + H2O -> α-ribazole + phosphate in the cytosol. alpha-ribazole 5-phosphate phosphatase, encoded by CP000802_1_0689.
- a peptidoglycan dimer with pentapeptide stems (meso-diaminopimelate containing) + H2O -> a peptidoglycan dimer with pentapeptide stem (meso-diaminopimelate containing) + L-alanyl-γ-D-glutamyl-meso-2,6-diaminopimeloyl-D-alanyl-D-alanine in the cytosol. N-acetylmuramoyl-L-alanine amidase amiD, encoded by (CP000802_1_2956) or (CP000802_1_2561) or (CP000802_1_4410) or (CP000802_1_0968) or (CP000802_1_0114).
- penicillin G + H2O -> 6-aminopenicillanate + phenylacetate in the cytosol. RXN-17099, encoded by CP000802_1_4573.
- a [lipoyl-carrier protein]-L-lysine + (R)-lipoate + ATP -> a [lipoyl-carrier protein]-N6-[(R)-lipoyl]-L-lysine + AMP + diphosphate + H+ in the cytosol. lipoate-protein ligase A, encoded by CP000802_1_4619.
- a mature peptidoglycan (meso-diaminopimelate containing) -> a mature peptidoglycan with (L-alanyl-γ-D-glutamyl-meso-2,6-diaminopimeloyl-D-alanine) tetrapeptide + a mature peptidoglycan strand (non-reducing terminus) in the cytosol. lytic murein transglycosylase B, encoded by (CP000802_1_1290) or (CP000802_1_2702) or (CP000802_1_2828) or (CP000802_1_3121) or (CP000802_1_0216).
- a nascent peptidoglycan (meso-DAP containing) -> a nascent peptidoglycan (meso-DAP containing) with GlcNAc terminus + a mature peptidoglycan with (L-alanyl-γ-D-glutamyl-meso-2,6-diaminopimeloyl-D-alanine) tetrapeptide in the cytosol. membrane-bound lytic murein transglycosylase E, encoded by (CP000802_1_1290) or (CP000802_1_2702) or (CP000802_1_2828) or (CP000802_1_3121) or (CP000802_1_0216).
- ethyl acetate + H2O -> acetate + ethanol + H+ in the cytosol. RXN-17577, encoded by CP000802_1_3611.
- 2-hydroxyisobutyramide + H2O -> 2-hydroxy-2-methylpropanoate + ammonium in the cytosol. RXN-17608, encoded by (CP000802_1_0676) or (CP000802_1_4429).
- 3-oxo-5,6-didehydrosuberyl-CoA semialdehyde -> 2-hydroxycyclohepta-1,4,6-triene-1-carboxyl-CoA + H2O in the cytosol. RXN-17752, no gene assigned.
- 2-hydroxycyclohepta-1,4,6-triene-1-carboxyl-CoA + H2O -> 2-hydroxycyclohepta-1,4,6-triene-1-carboxylate + coenzyme A + H+ in the cytosol. RXN0-7103, encoded by CP000802_1_1482.